Valine, leucine and isoleucine degradation - Chlamydia abortus S26/3
KEGG pathway cab00280
Organism: Chlamydia abortus S26/3 (Prokaryotes > Bacteria > Chlamydiota > Chlamydia)
Projected from a reference pathway through KEGG orthologs, so not all of it need apply to this organism.
Class: Metabolism > Amino acid metabolism

Reactions:
* 4-Methyl-2-oxopentanoate + Thiamin diphosphate => 3-Methyl-1-hydroxybutyl-ThPP. 4-Methyl-2-oxopentanoate + Thiamin diphosphate <=> 3-Methyl-1-hydroxybutyl-ThPP + CO2 (R07601, EC 1.2.4.4). Catalysed by 2-oxoisovalerate dehydrogenase E1 component: CAB319.
* 3-Methyl-1-hydroxybutyl-ThPP + Enzyme N6-(lipoyl)lysine <=> [Dihydrolipoyllysine-residue (2-methylpropanoyl)transferase] S-(3-methylbutanoyl)dihydrolipoyllysine + Thiamin diphosphate (R07602, EC 1.2.4.4). Catalysed by 2-oxoisovalerate dehydrogenase E1 component: CAB319.
* Enzyme N6-(dihydrolipoyl)lysine => Enzyme N6-(lipoyl)lysine. Enzyme N6-(dihydrolipoyl)lysine + NAD+ <=> Enzyme N6-(lipoyl)lysine + NADH + H+ (R07618, EC 1.8.1.4). Catalysed by dihydrolipoyl dehydrogenase: pdhD (CAB902).
* L-Leucine <=> 4-Methyl-2-oxopentanoate. L-Leucine + H2O + NAD+ <=> 4-Methyl-2-oxopentanoate + Ammonia + NADH + H+ (R01088, EC 1.4.1.9). Catalysed by leucine dehydrogenase: CAB815.
* 3-Methyl-2-oxobutanoic acid + Thiamin diphosphate => 2-Methyl-1-hydroxypropyl-ThPP. 3-Methyl-2-oxobutanoic acid + Thiamin diphosphate <=> 2-Methyl-1-hydroxypropyl-ThPP + CO2 (R07599, EC 1.2.4.4). Catalysed by 2-oxoisovalerate dehydrogenase E1 component: CAB319.
* 2-Methyl-1-hydroxypropyl-ThPP + Enzyme N6-(lipoyl)lysine <=> [Dihydrolipoyllysine-residue (2-methylpropanoyl)transferase] S-(2-methylpropanoyl)dihydrolipoyllysine + Thiamin diphosphate (R07600, EC 1.2.4.4). Catalysed by 2-oxoisovalerate dehydrogenase E1 component: CAB319.
* (S)-3-Methyl-2-oxopentanoic acid + Thiamin diphosphate => 2-Methyl-1-hydroxybutyl-ThPP. (S)-3-Methyl-2-oxopentanoic acid + Thiamin diphosphate <=> 2-Methyl-1-hydroxybutyl-ThPP + CO2 (R07603, EC 1.2.4.4). Catalysed by 2-oxoisovalerate dehydrogenase E1 component: CAB319.
* Enzyme N6-(lipoyl)lysine + 2-Methyl-1-hydroxybutyl-ThPP => [Dihydrolipoyllysine-residue (2-methylpropanoyl)transferase] S-(2-methylbutanoyl)dihydrolipoyllysine + Thiamin diphosphate. 2-Methyl-1-hydroxybutyl-ThPP + Enzyme N6-(lipoyl)lysine <=> [Dihydrolipoyllysine-residue (2-methylpropanoyl)transferase] S-(2-methylbutanoyl)dihydrolipoyllysine + Thiamin diphosphate (R07604, EC 1.2.4.4). Catalysed by 2-oxoisovalerate dehydrogenase E1 component: CAB319.
* L-Valine <=> 3-Methyl-2-oxobutanoic acid. L-Valine + H2O + NAD+ <=> 3-Methyl-2-oxobutanoic acid + Ammonia + NADH + H+ (R01434, EC 1.4.1.9). Catalysed by leucine dehydrogenase: CAB815.
